Alanine, aspartate and glutamate metabolism in Saccharomyces cerevisiae S288C
Subsystem of The Consensus Genome-Scale Metabolic Model of Yeast (hongzhonglu/digital_cell_course), a genome-scale metabolic model of Saccharomyces cerevisiae S288C. It holds 15 reactions and 17 genes.

reaction | equation | compartment | EC | gene rule | PMID
1-pyrroline-5-carboxylate dehydrogenase | 1-pyrroline-5-carboxylate + 2 H2O + NAD -> H+ + L-glutamate + NADH | mitochondrion | 1.2.1.88 | PUT2 [YHR037W] | 387737
L-alanine transaminase | 2-oxoglutarate + L-alanine <-> L-glutamate + pyruvate | mitochondrion | 2.6.1.2 | ALT1 [YLR089C] | -
alanine glyoxylate aminotransferase | glyoxylate + L-alanine -> L-glycine + pyruvate | cytoplasm | 2.6.1.44 | AGX1 [YFL030W] | -
aspartate transaminase | 2-oxoglutarate + L-aspartate <-> L-glutamate + oxaloacetate | peroxisome | 2.6.1.1 | AAT2 [YLR027C] | 9288922
Monoamide of a dicarboxylic acid amidohydrolase | H2O + 2-Oxoglutaramate <-> 2-oxoglutarate + ammonium | cytoplasm | 3.5.1.3 | NIT3 [YLR351C] | -
4-aminobutyrate transaminase | 2-oxoglutarate + gamma-aminobutyrate -> L-glutamate + succinic semialdehyde | cytoplasm | 2.6.1.19 | UGA1 [YGR019W] | 10590462
aspartate transaminase | 2-oxoglutarate + L-aspartate <-> L-glutamate + oxaloacetate | cytoplasm | 2.6.1.1 | AAT2 [YLR027C] | 1859361
glutamate decarboxylase | H+ + L-glutamate -> CO2 + gamma-aminobutyrate | cytoplasm | 4.1.1.15 | GAD1 [YMR250W] | 11031268
glutamate dehydrogenase (NAD) | H2O + L-glutamate + NAD -> 2-oxoglutarate + ammonium + H+ + NADH | cytoplasm | 1.4.1.2 | GDH2 [YDL215C] | 14554197
glutamate dehydrogenase (NADP) | 2-oxoglutarate + ammonium + H+ + NADPH -> H2O + L-glutamate + NADP(+) | cytoplasm | 1.4.1.4 | GDH3 [YAL062W] or GDH1 [YOR375C] | -
glutamine synthetase | ammonium + ATP + L-glutamate -> ADP + H+ + L-glutamine + phosphate | cytoplasm | 6.3.1.2 | GLN1 [YPR035W] | 9611819
asparagine synthase (glutamine-hydrolysing) | ATP + H2O + L-aspartate + L-glutamine -> AMP + diphosphate + H+ + L-asparagine + L-glutamate | cytoplasm | 6.3.5.4 | ASN2 [YGR124W] or ASN1 [YPR145W] | 9881155
glutamate synthase (NADH2) | 2-oxoglutarate + H+ + L-glutamine + NADH -> 2 L-glutamate + NAD | cytoplasm | 1.4.1.14 | GLT1 [YDL171C] | 9657994
glutamine-fructose-6-phosphate transaminase | D-fructose 6-phosphate + L-glutamine -> alpha-D-glucosamine 6-phosphate + L-glutamate | cytoplasm | 2.6.1.16 | YMR084W or GFA1 [YKL104C] | 2656689
succinate-semialdehyde dehydrogenase (NADP) | H2O + NADP(+) + succinic semialdehyde -> 2 H+ + NADPH + succinate | cytoplasm | 1.2.1.16 | UGA2 [YBR006W] | 11031268